One subsystem of CAG-269_sp904384245 (ParkinsonLab/Chicken_microbiome), a genome-scale metabolic model of an organism or community that the file does not name: 4 reactions and 9 genes.

- H2O + ATP -> Phosphate + H+ + ADP in the cytosol. ATP phosphohydrolase (protein-secreting) (EC 7.6.2.2, 3.6.3.44), encoded by (k141_219_2403_4121 or k141_266_2071_506 or k141_284_2537_1830 or k141_372_39753_40586 or k141_91_2725_4173) and k141_257_13955_15418 and k141_292_6713_9517 and (k141_311_5895_4159 or k141_311_3868_2417).
- Prenol-45n teichoic acid + Peptidoglycan polymer (n-1 subunits) <-> H+ + Undecaprenylphosphate + glycerol teichoic acid (n=45), linked, unsubstituted in the cytosol. Teichoic acid (unsubstituted) export (EC 7.5.2.4, 3.6.3.40), encoded by k141_257_13955_15418.
- Peptidoglycan polymer (n-1 subunits) + Prenol-45n teichoic acid-glucose substituted <-> H+ + Undecaprenylphosphate + glycerol teichoic acid (n=45), linked, glucose substituted in the cytosol. Teichoic acid (glucose substituted) export (EC 7.5.2.4, 3.6.3.40), encoded by k141_257_13955_15418.
- Peptidoglycan polymer (n-1 subunits) + Prenol-45n teichoic acid-alanine substituted <-> H+ + Undecaprenylphosphate + glycerol teichoic acid (n=45), linked, D-ala substituted in the cytosol. Teichoic acid (D-alanine substituted) export (EC 7.5.2.4, 3.6.3.40), encoded by k141_257_13955_15418.

Subsystem: poly(ribitol phosphate) wall teichoic acid biosynthesis I (B. subtilis)